Organism: Homo sapiens
Category: Metabolic

Description
A triglyceride (TG, triacylglycerol, TAG, or triacylglyceride) is an ester derived from glycerol and three fatty acids. Triglycerides are the main constituents of body fat in humans and other animals, as well as vegetable fat. They are also present in the blood to enable the bidirectional transference of adipose fat and blood glucose from the liver, and are a major component of human skin oils. (Wikipedia) De novo biosynthesis of triglycerides is also known as the phosphatidic acid pathway, and it is mainly associated with the liver and adipose tissue. All membrane-localized enzymes are coloured dark green in the image. First, dihydroxyacetone phosphate (or glycerone phosphate) from glycolysis is used by the cytosolic enzyme glycerol-3-phosphate dehydrogenase [NAD(+)] to synthesize sn-glycerol 3-phosphate. Second, the mitochondrial outer membrane enzyme glycerol-3-phosphate acyltransferase esterifies an acyl-group to the sn-1 position of sn-glycerol 3-phosphate to form 1-acyl-sn-glycerol 3-phosphate (lysophosphatidic acid or LPA). The next three steps are localized to the endoplasmic reticulum membrane. The enzyme 1-acyl-sn-glycerol-3-phosphate acyltransferase converts LPA into phosphatidic acid (1,2-diacyl-sn-glycerol 3-phosphate) by esterifying an acyl-group to the sn-2 position of the glycerol backbone. Next, magnesium-dependent phosphatidate phosphatase catalyzes the conversion of phosphatidic acid into diacylglycerol. Last, the enzyme diacylglycerol O-acyltransferase synthesizes triacylglycerol from diacylglycerol and a fatty acyl-CoA.

Proteins
Glycerol-3-phosphate acyltransferase 1, mitochondrial (GPAM, Q9HCL2); Glycerol-3-phosphate dehydrogenase [NAD(+)], cytoplasmic (GPD1, P21695); 1-acyl-sn-glycerol-3-phosphate acyltransferase alpha (AGPAT1, Q99943); Diacylglycerol O-acyltransferase 1 (DGAT1, O75907); Phosphatidate phosphatase LPIN1 (LPIN1, Q14693)

Metabolites
Coenzyme A; DG(22:1(13Z)/18:3(6Z,9Z,12Z)/0:0); Dihydroxyacetone phosphate; Erucoyl-CoA; Glycerol 3-phosphate; Hydrogen Ion; LPA(22:1(13Z)/0:0); NAD; NADH; Osbondoyl-CoA; PA(22:1(13Z)/18:3(6Z,9Z,12Z)); Phosphate; TG(22:1(13Z)/18:3(6Z,9Z,12Z)/22:5(4Z,7Z,10Z,13Z,16Z)); Water; gamma-Linolenoyl-CoA

Reactions and transport
1. NADH + Dihydroxyacetone phosphate + Hydrogen Ion => NAD + Glycerol 3-phosphate; catalyst: Glycerol-3-phosphate dehydrogenase [NAD(+)], cytoplasmic (GPD1)
2. Glycerol 3-phosphate + Erucoyl-CoA => Coenzyme A + LPA(22:1(13Z)/0:0); catalyst: Glycerol-3-phosphate acyltransferase 1, mitochondrial (GPAM)
3. LPA(22:1(13Z)/0:0) + gamma-Linolenoyl-CoA => Coenzyme A + PA(22:1(13Z)/18:3(6Z,9Z,12Z)); catalyst: 1-acyl-sn-glycerol-3-phosphate acyltransferase alpha (AGPAT1)
4. Water + PA(22:1(13Z)/18:3(6Z,9Z,12Z)) => DG(22:1(13Z)/18:3(6Z,9Z,12Z)/0:0) + Phosphate; catalyst: Phosphatidate phosphatase LPIN1 (LPIN1)
5. Osbondoyl-CoA + DG(22:1(13Z)/18:3(6Z,9Z,12Z)/0:0) => Coenzyme A + TG(22:1(13Z)/18:3(6Z,9Z,12Z)/22:5(4Z,7Z,10Z,13Z,16Z)); catalyst: Diacylglycerol O-acyltransferase 1 (DGAT1)

Linked pathways
Glycolysis via Dihydroxyacetone phosphate

References
PMID 18238778, PMID 21873652, PMID 16214399, PMID 8944226, PMID 24549054, PMID 7772607, PMID 14702039, PMID 17974005

Pathway: De Novo Triacylglycerol Biosynthesis TG(22:1(13Z)/18:3(6Z,9Z,12Z)/22:5(4Z,7Z,10Z,13Z,16Z)) (SMP0023630, PW024505)